Path2Models BMID000000142338: Vitamin B6 metabolism
Organism: Escherichia coli (strain B / BL21-DE3)
18 reactions and 17 genes.
The model assigns no subsystems; reactions are grouped by the KEGG pathway of their KEGG reaction, so a group may be only a fragment of its pathway. Arrows are two-way because the pipeline did not curate directions.

reaction | equation | compartment | EC | gene rule | PMID
Pyridoxamine-5'-phosphate:oxygen oxidoreductase (deaminating) | H2O + pyridoxamine 5'-phosphate(1-) + dioxygen <=> NH4(+) + pyridoxal 5'-phosphate + hydrogen peroxide | intracellular | 1.4.3.5 | ECD_01608 or MetaCyc_GIYE_1623_MONOMER | -
Pyridoxamine:oxygen oxidoreductase (deaminating) | H2O + dioxygen + pyridoxaminium(1+) <=> NH4(+) + hydrogen peroxide + pyridoxal | intracellular | 1.4.3.5 | ECD_01608 | -
ATP:pyridoxal 5'-phosphotransferase | H(+) + pyridoxal 5'-phosphate + ADP <=> ATP + pyridoxal | intracellular | 2.7.1.35 | ECD_01606 or ECD_02318 or MetaCyc_GIYE_1621_MONOMER or MetaCyc_GIYE_2323_MONOMER | -
Pyridoxine:oxygen oxidoreductase (deaminating) | dioxygen + pyridoxine <=> hydrogen peroxide + pyridoxal | intracellular | 1.1.3.12, 1.4.3.5 | ECD_01608 | -
Pyridoxine:NADP+ 4-oxidoreductase | H(+) + pyridoxal + NADPH <=> pyridoxine + NADP(+) | intracellular | 1.1.1.65 | ECD_01608 | -
ATP:pyridoxine 5'-phosphotransferase | H(+) + pyridoxine 5'-phosphate(2-) + ADP <=> ATP + pyridoxine | intracellular | 2.7.1.-, 2.7.1.35 | ECD_01606 or ECD_02318 | -
pyridoxine-5'-phosphate phosphohydrolase | H2O + pyridoxine 5'-phosphate(2-) <=> pyridoxine + phosphate | intracellular | 3.1.3.74 | ECD_01606 or ECD_02318 | -
pyridoxal-5'-phosphate phosphohydrolase | pyridoxal + phosphate <=> pyridoxal 5'-phosphate + H2O | intracellular | 3.1.3.74 | ECD_01606 or ECD_02318 | -
Pyridoxine 5-phosphate:oxygen oxidoreductase | dioxygen + pyridoxine 5'-phosphate(2-) <=> pyridoxal 5'-phosphate + hydrogen peroxide | intracellular | 1.4.3.5 | ECD_01608 or MetaCyc_GIYE_1623_MONOMER | -
ATP:pyridoxal 5'-phosphotransferase | H(+) + pyridoxamine 5'-phosphate(1-) + ADP <=> ATP + pyridoxaminium(1+) | intracellular | 2.7.1.35 | ECD_01606 or ECD_02318 or MetaCyc_GIYE_1621_MONOMER or MetaCyc_GIYE_2323_MONOMER | -
pyridoxamine-5'-phosphate phosphohydrolase | H2O + pyridoxamine 5'-phosphate(1-) <=> pyridoxaminium(1+) + phosphate | intracellular | 3.1.3.74 | ECD_01606 or ECD_02318 | -
pyridoxine 5'-phosphate synthase | H(+) + 2 H2O + pyridoxine 5'-phosphate(2-) + phosphate <=> 3-ammonio-2-oxopropyl phosphate(1-) + 1-deoxy-D-xylulose 5-phosphate(2-) | intracellular | 2.6.99.2 | ECD_02458 or MetaCyc_GIYE_2465_MONOMER | -
R07406 | 2 H(+) + (2S)-2-amino-3-oxo-4-(phosphonatooxy)butanoate <=> 3-ammonio-2-oxopropyl phosphate(1-) + CO(2) | intracellular | 1.1.1.262 | - | -
O-Phospho-4-hydroxy-L-threonine phospho-lyase (adding water) | H2O + 4-(phosphonooxy)-L-threonine <=> 4-hydroxy-L-threonine + phosphate | intracellular | 4.2.3.1 | ECD_00004 | -
NAD-dependent threonine 4-phosphate dehydrogenase | 2 H(+) + NADH(2-) + (2S)-2-amino-3-oxo-4-(phosphonatooxy)butanoate <=> 4-(phosphonooxy)-L-threonine + NAD(+) | intracellular | 1.1.1.262 | ECD_00056 or MetaCyc_GIYE_56_MONOMER | -
4-phospho-D-erythronate:NAD+ 2-oxidoreductase | H(+) + NADH(2-) + (R)-3-hydroxy-2-oxo-4-(phosphonatoooxy)butanoate <=> 4-O-phosphonato-D-erythronate(3-) + NAD(+) | intracellular | 1.1.1.290 | ECD_02245 or MetaCyc_GIYE_2243_MONOMER | -
D-erythrose 4-phosphate:NAD+ oxidoreductase | H2O + D-erythrose 4-phosphate(2-) + NAD(+) <=> 2 H(+) + NADH(2-) + 4-O-phosphonato-D-erythronate(3-) | intracellular | 1.2.1.72 | ECD_02758 or MetaCyc_GIYE_2779_MONOMER | -
O-Phospho-4-hydroxy-L-threonine:2-oxoglutarate aminotransferase | 2-oxoglutarate + 4-(phosphonooxy)-L-threonine <=> (R)-3-hydroxy-2-oxo-4-(phosphonatoooxy)butanoate + L-glutamate | intracellular | 2.6.1.52 | ECD_00911 or MetaCyc_GIYE_942_MONOMER | -

Genes: ECD_01608, MetaCyc_GIYE_1623_MONOMER, ECD_01606, ECD_02318, MetaCyc_GIYE_1621_MONOMER, MetaCyc_GIYE_2323_MONOMER, ECD_00004, ECD_00056, MetaCyc_GIYE_56_MONOMER, ECD_00911, MetaCyc_GIYE_942_MONOMER, ECD_02245, MetaCyc_GIYE_2243_MONOMER, ECD_02758, MetaCyc_GIYE_2779_MONOMER, ECD_02458, MetaCyc_GIYE_2465_MONOMER